One subsystem of Gordonibacter_pamelaeae_7_10_1_bT_DSM_19378 (opencobra/cobratoolbox), a genome-scale metabolic model of Gordonibacter pamelaeae: 9 reactions and 38 genes.

1. Dimethyl sulfoxide reductase (2-demethylmenaquinone)
   2-Demethylmenaquinol 8 [cytosol] + Dimethyl sulfoxide [extracellular space] => 2-Demethylmenaquinone 8 [cytosol] + Dimethyl sulfide [extracellular space] + H2O [extracellular space]
   Genes: (GPA_16330 and GPA_16320 and GPA_16310 and GPA_16300) or (GPA_18040) or (GPA_18140 and GPA_18150 and GPA_18160) or (GPA_13960 and GPA_13970 and GPA_13980) or (GPA_03860 and GPA_03870) or (GPA_32280 and GPA_32290 and GPA_32300) or (GPA_11580 and GPA_11570) and (GPA_10050 and GPA_10040 and GPA_10030)

2. Dimethyl sulfoxide reductase (Menaquinol)
   Dimethyl sulfoxide [extracellular space] + Menaquinol 8 [cytosol] => Dimethyl sulfide [extracellular space] + H2O [extracellular space] + Menaquinone 8 [cytosol]
   Genes: (GPA_16330 and GPA_16320 and GPA_16310 and GPA_16300) or (GPA_18040) or (GPA_18140 and GPA_18150 and GPA_18160) or (GPA_13960 and GPA_13970 and GPA_13980) or (GPA_03860 and GPA_03870) or (GPA_32280 and GPA_32290 and GPA_32300) or (GPA_11580 and GPA_11570) and (GPA_10050 and GPA_10040 and GPA_10030)

3. Thioredoxin reductase (EC 1.8.1.9)
   H+ + NADPH + Oxidized thioredoxin <=> NADP+ + Reduced thioredoxin  (cytosol)
   Genes: 657308.3.peg.1895 or 657308.3.peg.2328

4. Tetrathionate reductase (2-demethylmenaquinone)
   2-Demethylmenaquinol 8 [cytosol] + Tetrathionate [extracellular space] => 2-Demethylmenaquinone 8 [cytosol] + 2 H+ [cytosol] + 2 thiosulfate(2-) [extracellular space]
   Genes: GPA_10130

5. Thiosulfate reductase (2-demethylmenaquinone)
   2-Demethylmenaquinol 8 [cytosol] + thiosulfate(2-) [extracellular space] => 2-Demethylmenaquinone 8 [cytosol] + Hydrogen sulfide [extracellular space] + Sulfite [extracellular space]
   Genes: (GPA_25490 and GPA_25480 and GPA_25470) or (GPA_21810 and GPA_21800)

6. Anaerobic dissimilatory sulfite reductase (2-demethylmenaquinone)
   3 2-Demethylmenaquinol 8 [cytosol] + 2 H+ [extracellular space] + Sulfite [extracellular space] => 3 2-Demethylmenaquinone 8 [cytosol] + 3 H2O [extracellular space] + Hydrogen sulfide [extracellular space]
   Genes: (GPA_16660 and GPA_16670 and GPA_16680) and ((GPA_16580 and GPA_16590) or (GPA_16760 and GPA_16770 and GPA_16780 and GPA_16790))

7. Anaerobic dissimilatory sulfite reductase (Menaquinol)
   2 H+ [extracellular space] + 3 Menaquinol 8 [cytosol] + Sulfite [extracellular space] => 3 H2O [extracellular space] + Hydrogen sulfide [extracellular space] + 3 Menaquinone 8 [cytosol]
   Genes: (GPA_16660 and GPA_16670 and GPA_16680) and ((GPA_16580 and GPA_16590) or (GPA_16760 and GPA_16770 and GPA_16780 and GPA_16790))

8. Thiosulfate reductase (Menaquinol)
   Menaquinol 8 [cytosol] + thiosulfate(2-) [extracellular space] => Hydrogen sulfide [extracellular space] + Menaquinone 8 [cytosol] + Sulfite [extracellular space]
   Genes: (GPA_25490 and GPA_25480 and GPA_25470) or (GPA_21810 and GPA_21800)

9. Tetrathionate reductase (Menaquinol)
   Menaquinol 8 [cytosol] + Tetrathionate [extracellular space] => 2 H+ [cytosol] + Menaquinone 8 [cytosol] + 2 thiosulfate(2-) [extracellular space]
   Genes: GPA_10130

Subsystem: Sulfur metabolism